One subsystem of Achromobacter xylosoxidans GCA_001276035.1 (cristalzucsd/Achromobacter_xylosoxidans), a genome-scale metabolic model of Achromobacter xylosoxidans: 27 reactions and 13 genes.
The model file names no subsystems; reactions are grouped by the subsystem or pathway that their identifiers have in BiGG, VMH, KEGG or MetaCyc, so a group may be only a fragment of its pathway.

1. Inosine transport via diffusion (extracellular to periplasm)
   Inosine [extracellular] ⇌ Inosine [periplasm]
   Genes: G_KOQ48798__46__1

2. Coprogen transport via ton system (extracellular)
   H+ [periplasm] + Coprogen [extracellular] → H+ [cytoplasm] + Coprogen [periplasm]
   Genes: G_KOQ52569__46__1 and G_KOQ37318__46__1

3. Ferric-dicitrate transport via ton system (extracellular)
   H+ [periplasm] + Fe(III)dicitrate [extracellular] → H+ [cytoplasm] + Fe(III)dicitrate [periplasm]
   Genes: G_KOQ52569__46__1

4. Fe-enterobactin transport via ton system (extracellular)
   Fe-enterobactin [extracellular] + H+ [periplasm] → H+ [cytoplasm] + Fe-enterobactin [periplasm]
   Genes: G_KOQ43539__46__1 and G_KOQ52569__46__1 and G_KOQ37318__46__1

5. Fatty acid (dodecanoate) transport via facilitated irreversible diffusion (extracellular to periplasm)
   Dodecanoate (n-C12:0) [extracellular] → Dodecanoate (n-C12:0) [periplasm]
   Genes: G_KOQ46850__46__1

6. Tetradecanoate transport via facilitated irreversible diffusion (extracellular to periplasm)
   Tetradecanoate (n-C14:0) [extracellular] → Tetradecanoate (n-C14:0) [periplasm]
   Genes: G_KOQ46850__46__1

7. Hexadecanoate transport via facilitated irreversible diffusion (extracellular to periplasm)
   Hexadecanoate (n-C16:0) [extracellular] → Hexadecanoate (n-C16:0) [periplasm]
   Genes: G_KOQ46850__46__1

8. Octadecanoate transport via facilitated irreversible diffusion (extracellular to periplasm)
   Octadecanoate (n-C18:0) [extracellular] → Octadecanoate (n-C18:0) [periplasm]
   Genes: G_KOQ46850__46__1

9. Octadecenoate (n-C18:1) transport via facilitated irreversible diffusion (extracellular to periplasm)
   Octadecenoate (n-C18:1) [extracellular] → Octadecenoate (n-C18:1) [periplasm]
   Genes: G_KOQ46850__46__1

10. Tetradecenoate transport via facilitated irreversible diffusion (extracellular to periplasm)
   Tetradecenoate (n-C14:1) [extracellular] → Tetradecenoate (n-C14:1) [periplasm]
   Genes: G_KOQ46850__46__1

11. Hexadecenoate transport via facilitated irreversible diffusion (extracellular to periplasm)
   Hexadecenoate (n-C16:1) [extracellular] → Hexadecenoate (n-C16:1) [periplasm]
   Genes: G_KOQ46850__46__1

12. Ferric 2,3-dihydroxybenzoylserine transport via ton system (extracellular)
   H+ [periplasm] + Ferric 2,3-dihydroxybenzoylserine [extracellular] → H+ [cytoplasm] + Ferric 2,3-dihydroxybenzoylserine [periplasm]
   Genes: (G_KOQ49012__46__1 and G_KOQ37318__46__1) or (G_KOQ37318__46__1 and G_KOQ54310__46__1)

13. Chloramphenicol transport via TolC system
   H+ [periplasm] + Chloramphenicol [periplasm] → H+ [cytoplasm] + Chloramphenicol [extracellular]
   Genes: G_KOQ47818__46__1 and G_KOQ54105__46__1 and G_KOQ47817__46__1

14. Fusidic acid transport via TolC system
   Fusidic acid [periplasm] + H+ [periplasm] → H+ [cytoplasm] + Fusidic acid [extracellular]
   Genes: G_KOQ47818__46__1 and G_KOQ54105__46__1 and G_KOQ47817__46__1

15. Minocycline transport via TolC system
   H+ [periplasm] + Minocycline [periplasm] → H+ [cytoplasm] + Minocycline [extracellular]
   Genes: G_KOQ47818__46__1 and G_KOQ54105__46__1 and G_KOQ47817__46__1

16. Doxorubicin transport via TolC system
   H+ [periplasm] + Doxorubicin [periplasm] → H+ [cytoplasm] + Doxorubicin [extracellular]
   Genes: G_KOQ47818__46__1 and G_KOQ54105__46__1 and G_KOQ47817__46__1

17. Tetracycline transport via TolC system
   H+ [periplasm] + Tetracycline [periplasm] → H+ [cytoplasm] + Tetracycline [extracellular]
   Genes: G_KOQ47818__46__1 and G_KOQ54105__46__1 and G_KOQ47817__46__1

18. Cob(1)alamin transport via ton system (extermal)
   H+ [periplasm] + Cob(I)alamin [extracellular] → H+ [cytoplasm] + Cob(I)alamin [periplasm]
   Genes: G_KOQ52569__46__1 and G_KOQ37318__46__1

19. Cobinamide transport via ton system (extermal)
   H+ [periplasm] + Cobinamide [extracellular] → H+ [cytoplasm] + Cobinamide [periplasm]
   Genes: G_KOQ52569__46__1 and G_KOQ37318__46__1

20. 1-O-methyl-Beta-D-glucuronate via diffusion (extracellular)
   1-O-methyl-Beta-D-glucuronate [extracellular] ⇌ 1-O-methyl-Beta-D-glucuronate [periplasm]

21. Adenosylcobalimin transport via ton system (extermal)
   Adenosylcobalamin [extracellular] + H+ [periplasm] → H+ [cytoplasm] + Adenosylcobalamin [periplasm]
   Genes: G_KOQ52569__46__1 and G_KOQ37318__46__1

22. Glucose transport via diffusion (extracellular to periplasm)
   D-Glucose [extracellular] ⇌ D-Glucose [periplasm]

23. Copper transport out via proton antiport
   H+ [extracellular] + Cu+ [cytoplasm] → H+ [cytoplasm] + Cu+ [extracellular]
   Genes: G_KOQ48667__46__1 and G_KOQ36585__46__1 and G_KOQ49744__46__1

24. Rifampin transport via diffusion (extracellular to periplasm)
   Rifampin [extracellular] ⇌ Rifampin [periplasm]
   Genes: none (spontaneous)

25. Rifampin transport via TolC system
   H+ [periplasm] + Rifampin [periplasm] → H+ [cytoplasm] + Rifampin [extracellular]
   Genes: G_KOQ47818__46__1 and G_KOQ54105__46__1 and G_KOQ47817__46__1

26. Novobiocin transport via TolC system
   Novobiocin [periplasm] + H+ [periplasm] → Novobiocin [extracellular] + H+ [cytoplasm]
   Genes: G_KOQ47818__46__1 and G_KOQ54105__46__1 and G_KOQ47817__46__1

27. Novobiocin transport via diffusion (extracellular to periplasm)
   Novobiocin [extracellular] ⇌ Novobiocin [periplasm]
   Genes: none (spontaneous)

Genes: G_KOQ48798__46__1, G_KOQ52569__46__1, G_KOQ37318__46__1, G_KOQ43539__46__1, G_KOQ46850__46__1, G_KOQ49012__46__1, G_KOQ54310__46__1, G_KOQ47818__46__1, G_KOQ54105__46__1, G_KOQ47817__46__1, G_KOQ48667__46__1, G_KOQ36585__46__1, G_KOQ49744__46__1

Subsystem: Transport, Outer Membrane